# Cardiolipin Biosynthesis CL(20:4(5Z,8Z,11Z,14Z)/18:2(9Z,12Z)/18:2(9Z,11Z)/18:2(9Z,12Z)) (SMP0242924)

Organism: Homo sapiens
Category: Metabolite Pathway / Metabolic

## Description
Cardiolipin (CL) is an important component of the inner mitochondrial membrane where it constitutes about 20% of the total lipid composition. It is essential for the optimal function of numerous enzymes that are involved in mitochondrial energy metabolism (Wikipedia). Cardiolipin biosynthesis occurs mainly in the mitochondria, but there also exists an alternative synthesis route for CDP-diacylglycerol that takes place in the endoplasmic reticulum. This second route may supplement this pathway. All membrane-localized enzymes are coloured dark green in the image. First, dihydroxyacetone phosphate (or glycerone phosphate) from glycolysis is used by the cytosolic enzyme glycerol-3-phosphate dehydrogenase [NAD(+)] to synthesize sn-glycerol 3-phosphate. Second, the mitochondrial outer membrane enzyme glycerol-3-phosphate acyltransferase esterifies an acyl-group to the sn-1 position of sn-glycerol 3-phosphate to form 1-acyl-sn-glycerol 3-phosphate (lysophosphatidic acid or LPA). Third, the enzyme 1-acyl-sn-glycerol-3-phosphate acyltransferase converts LPA into phosphatidic acid (PA or 1,2-diacyl-sn-glycerol 3-phosphate) by esterifying an acyl-group to the sn-2 position of the glycerol backbone. PA is then transferred to the inner mitochondrial membrane to continue cardiolipin synthesis. Fourth, magnesium-dependent phosphatidate cytidylyltransferase catalyzes the conversion of PA into CDP-diacylglycerol. Fifth, CDP-diacylglycerol--glycerol-3-phosphate 3-phosphatidyltransferase synthesizes phosphatidylglycerophosphate (PGP). Sixth, phosphatidylglycerophosphatase and protein-tyrosine phosphatase dephosphorylates PGP to form phosphatidylglycerol (PG). Last, cardiolipin synthase catalyzes the synthesis of cardiolipin by transferring a phosphatidyl group from a second CDP-diacylglycerol to PG. It requires a divalent metal cation cofactor.

## Reactions among these elements
1. Dihydroxyacetone phosphate + NADH => Glycerol 3-phosphate + NAD; catalysed by Glycerol-3-phosphate dehydrogenase [NAD(+)], cytoplasmic (GPD1)
2. Arachidonyl-CoA + Glycerol 3-phosphate => Coenzyme A + LysoPA(20:4(5Z,8Z,11Z,14Z)/0:0); catalysed by Glycerol-3-phosphate acyltransferase (GPAM)
3. LysoPA(20:4(5Z,8Z,11Z,14Z)/0:0) + Linoleoyl-CoA => PA(20:4(5Z,8Z,11Z,14Z)/18:2(9Z,12Z)) + Coenzyme A; catalysed by 1-Acyl-sn-glycerol-3-phosphate acyltransferase epsilon (AGPAT5)
4. Cytidine triphosphate + PA(20:4(5Z,8Z,11Z,14Z)/18:2(9Z,12Z)) => Pyrophosphate + CDP-DG(20:4(5Z,8Z,11Z,14Z)/18:2(9Z,12Z)); catalysed by Phosphatidate cytidylyltransferase 2 (CDS2)
5. CDP-DG(20:4(5Z,8Z,11Z,14Z)/18:2(9Z,12Z)) + Glycerol 3-phosphate => PGP(20:4(5Z,8Z,11Z,14Z)/18:2(9Z,12Z)) + Cytidine monophosphate; catalysed by CDP-diacylglycerol--glycerol-3-phosphate 3-phosphatidyltransferase, mitochondrial (PGS1)

## Proteins
Glycerol-3-phosphate dehydrogenase [NAD(+)], cytoplasmic (GPD1, P21695); 1-Acyl-sn-glycerol-3-phosphate acyltransferase epsilon (AGPAT5, Q9NUQ2); Phosphatidate cytidylyltransferase 2 (CDS2, O95674); CDP-diacylglycerol--glycerol-3-phosphate 3-phosphatidyltransferase, mitochondrial (PGS1, Q32NB8); Phosphatidylglycerophosphatase and protein-tyrosine phosphatase 1 (PTPMT1, Q8WUK0); Cardiolipin synthase (CRLS1, Q9UJA2); Glycerol-3-phosphate acyltransferase

## Genes in the diagram
GPAM

## Metabolites
Arachidonyl-CoA; CDP-DG(20:4(5Z,8Z,11Z,14Z)/18:2(9Z,12Z)); Coenzyme A; Cytidine monophosphate; Cytidine triphosphate; Dihydroxyacetone phosphate; Glycerol 3-phosphate; Hydrogen Ion; Linoleoyl-CoA; LysoPA(20:4(5Z,8Z,11Z,14Z)/0:0); NAD; NADH; PA(20:4(5Z,8Z,11Z,14Z)/18:2(9Z,12Z)); PG(16:0/16:0); PGP(20:4(5Z,8Z,11Z,14Z)/18:2(9Z,12Z)); Phosphate; Pyrophosphate; Water

## References
PMID 16678169, PMID 21173190, PMID 22409430, PMID 16460752, PMID 24549054, PMID 7772607, PMID 14702039, PMID 17974005